One subsystem of iAN1128_hydrogen (SBGlab/PROMICON), a genome-scale metabolic model of an organism or community that the file does not name: 11 reactions and 7 genes.
The model file names no subsystems; reactions are grouped by the subsystem or pathway that their identifiers have in BiGG, VMH, KEGG or MetaCyc, so a group may be only a fragment of its pathway.

1. S-Aminomethyldihydrolipoylprotein:(6S)-tetrahydrofolate aminomethyltransferase (ammonia-forming)
   5-Formyltetrahydrofolate + H <=> 5,10-Methenyltetrahydrofolate + H2O  (cytosol)
   Genes: RPA3848 and RPA3849

2. 5,10-methylenetetrahydrofolateNADP+ oxidoreductase
   NADP + 5,10-Methylenetetrahydrofolate <=> NADPH + 5,10-Methenyltetrahydrofolate  (cytosol)
   Genes: RPA0413

3. 5,10-Methenyltetrahydrofolate 5-hydrolase(decyclizing)
   5,10-Methenyltetrahydrofolate + H2O <=> 10-Formyltetrahydrofolate + H  (cytosol)
   Genes: RPA0413

4. 10-Formyltetrahydrofolate:L-methionyl-tRNA N-formyltransferase
   10-Formyltetrahydrofolate + L-Methionyl-tRNA (Met) => Tetrahydrofolate + N-Formylmethionyl-tRNA  (cytosol)
   Genes: RPA0622

5. 5,6,7,8-TetrahydrofolateNADP+ oxidoreductase
   NADP + Tetrahydrofolate <=> NADPH + Dihydrofolate + H  (cytosol)
   Genes: RPA3492

6. DihydrofolateNADP+ oxidoreductase
   NADPH + Folate + H => NADP + Dihydrofolate  (cytosol)
   Genes: RPA3492

7. 5,6,7,8-tetrahydrofolate:NAD+ oxidoreductase
   2 NADH + Folate + 2 H => 2 NAD + Tetrahydrofolate  (cytosol)
   Genes: RPA3492

8. 5,6,7,8-tetrahydrofolate:NADP+ oxidoreductase
   2 NADPH + Folate + 2 H => 2 NADP + Tetrahydrofolate  (cytosol)
   Genes: RPA3492

9. dihydrofolate:NAD+ oxidoreductase
   NADH + Folate + H => NAD + Dihydrofolate  (cytosol)
   Genes: RPA3492

10. 5-methyltetrahydrofolateNADP+ oxidoreductase
   NADP + 5-Methyltetrahydrofolate <=> NADPH + 5,10-Methylenetetrahydrofolate + 2 H  (cytosol)
   Genes: RPA3701

11. 5-Formyltetrahydrofolate cyclo-ligase (ADP-forming)
   ATP + 5-Formyltetrahydrofolate => ADP + 5,10-Methenyltetrahydrofolate + Orthophosphate  (cytosol)
   Genes: RPA4454

Subsystem: One carbon pool by folate